The Consensus Genome-Scale Metabolic Model of Yeast (hongzhonglu/digital_cell_course): Transport [c, lp]
Organism: Saccharomyces cerevisiae S288C
34 reactions.

1. ergosterol transport (r_1759)
   ergosterol [cytoplasm] <=> ergosterol [lipid particle]

2. H+ diffusion (r_1827)
   H+ [cytoplasm] <=> H+ [lipid particle]

3. coenzyme A: cytoplasm to LP (r_2125)
   coenzyme A [cytoplasm] <=> coenzyme A [lipid particle]
   Evidence: PMID 22672422
   Note: MetaNetX ID curated (PR #220)

4. hexadecanoate (n-C16:0) transport, cytoplasm-lipid particle (r_3571)
   palmitate [cytoplasm] <=> palmitate [lipid particle]

5. hexadecenoate (n-C16:1) transport, cytoplasm-lipid particle (r_3572)
   palmitoleate [cytoplasm] <=> palmitoleate [lipid particle]

6. octadecanoate (n-C18:0) transport, cytoplasm-lipid particle (r_3573)
   stearate [cytoplasm] <=> stearate [lipid particle]

7. octadecenoate (n-C18:1) transport, cytoplasm-lipid particle (r_3574)
   oleate [cytoplasm] <=> oleate [lipid particle]

8. lauroyl-CoA transport, cytoplasm-lipid particle (r_3575)
   lauroyl-CoA [cytoplasm] <=> lauroyl-CoA [lipid particle]

9. myristoyl-CoA transport, cytoplasm-lipid particle (r_3576)
   myristoyl-CoA [cytoplasm] <=> myristoyl-CoA [lipid particle]

10. palmitoyl-CoA transport, cytoplasm-lipid particle (r_3577)
   palmitoyl-CoA [cytoplasm] <=> palmitoyl-CoA [lipid particle]

11. palmitoleoyl-CoA transport, cytoplasm-lipid particle (r_3578)
   palmitoleoyl-CoA(4-) [cytoplasm] <=> palmitoleoyl-CoA(4-) [lipid particle]

12. stearoyl-CoA transport, cytoplasm-lipid particle (r_3579)
   stearoyl-CoA [cytoplasm] <=> stearoyl-CoA [lipid particle]

13. oleoyl-CoA transport, cytoplasm-lipid particle (r_3580)
   oleoyl-CoA [cytoplasm] <=> oleoyl-CoA [lipid particle]

14. glycerol 3-phosphate transport, cytoplasm-lipid particle (r_3581)
   glycerol 3-phosphate [cytoplasm] <=> glycerol 3-phosphate [lipid particle]

15. dihydroxyacetone phosphate transport, cytoplasm-lipid particle (r_3582)
   dihydroxyacetone phosphate [cytoplasm] <=> dihydroxyacetone phosphate [lipid particle]

16. NADPH transport, cytoplasm-lipid particle (r_3583)
   NADPH [cytoplasm] <=> NADPH [lipid particle]

17. NADP(+) transport, cytoplasm-lipid particle (r_3584)
   NADP(+) [cytoplasm] <=> NADP(+) [lipid particle]

18. ATP transport, cytoplasm-lipid particle (r_3585)
   ATP [cytoplasm] <=> ATP [lipid particle]

19. AMP transport, cytoplasm-lipid particle (r_3586)
   AMP [cytoplasm] <=> AMP [lipid particle]

20. diphosphate transport, cytoplasm-lipid particle (r_3587)
   diphosphate [cytoplasm] <=> diphosphate [lipid particle]

21. diglyceride (1-16:0, 2-16:1) transport, cytoplasm-lipid particle (r_3588)
   diglyceride (1-16:0, 2-16:1) [cytoplasm] <=> diglyceride (1-16:0, 2-16:1) [lipid particle]

22. diglyceride (1-16:1, 2-16:1) transport, cytoplasm-lipid particle (r_3589)
   diglyceride (1-16:1, 2-16:1) [cytoplasm] <=> diglyceride (1-16:1, 2-16:1) [lipid particle]

23. diglyceride (1-18:0, 2-16:1) transport, cytoplasm-lipid particle (r_3590)
   diglyceride (1-18:0, 2-16:1) [cytoplasm] <=> diglyceride (1-18:0, 2-16:1) [lipid particle]

24. diglyceride (1-18:1, 2-16:1) transport, cytoplasm-lipid particle (r_3591)
   diglyceride (1-18:1, 2-16:1) [cytoplasm] <=> diglyceride (1-18:1, 2-16:1) [lipid particle]

25. diglyceride (1-16:0, 2-18:1) transport, cytoplasm-lipid particle (r_3592)
   diglyceride (1-16:0, 2-18:1) [cytoplasm] <=> diglyceride (1-16:0, 2-18:1) [lipid particle]

26. diglyceride (1-16:1, 2-18:1) transport, cytoplasm-lipid particle (r_3593)
   diglyceride (1-16:1, 2-18:1) [cytoplasm] <=> diglyceride (1-16:1, 2-18:1) [lipid particle]

27. diglyceride (1-18:0, 2-18:1) transport, cytoplasm-lipid particle (r_3594)
   diglyceride (1-18:0, 2-18:1) [cytoplasm] <=> diglyceride (1-18:0, 2-18:1) [lipid particle]

28. diglyceride (1-18:1, 2-18:1) transport, cytoplasm-lipid particle (r_3595)
   diglyceride (1-18:1, 2-18:1) [cytoplasm] <=> diglyceride (1-18:1, 2-18:1) [lipid particle]

29. H2O transport, cytoplasm-lipid particle (r_3596)
   H2O [cytoplasm] <=> H2O [lipid particle]

30. glycerol transport, lipid particle-cytoplasm (r_3597)
   glycerol [lipid particle] <=> glycerol [cytoplasm]

31. docosanoyl-CoA transport, lipid particle-cytoplasm (r_3598)
   docosanoyl-CoA [lipid particle] <=> docosanoyl-CoA [cytoplasm]

32. tetracosanoyl-CoA transport, lipid particle-cytoplasm (r_3599)
   tetracosanoyl-CoA [lipid particle] <=> tetracosanoyl-CoA [cytoplasm]

33. hexacosanoyl-CoA transport, lipid particle-cytoplasm (r_3600)
   hexacosanoyl-CoA [lipid particle] <=> hexacosanoyl-CoA [cytoplasm]

34. farnesyl diphosphate transport (r_4604)
   farnesyl diphosphate [cytoplasm] <=> farnesyl diphosphate [lipid particle]
   Note: added after Gapfilling (PR #185); seed:rxn13290; unknown transporter